One subsystem of SRR9222289.asm1 (Gibbons-Lab/2021_microbiome_course_data), a genome-scale metabolic model of an organism or community that the file does not name: 5 reactions and 8 genes.
The model file names no subsystems; reactions are grouped by the subsystem or pathway that their identifiers have in BiGG, VMH, KEGG or MetaCyc, so a group may be only a fragment of its pathway.

1. Aldehyde dehydrogenase  formaldehyde  NAD, EC 1.2.1.46
   Formaldehyde + H2O + NAD+ -> Formate + 2 H+ + NADH  (cytosol)
   Genes: k141_87_84
   Rhea 16425, 16426; KEGG R00604; MetaNetX MNXR95732

2. CYTBD2
   2 H+ [cytosol] + Menaquinol 8 [cytosol] + 0.5 O2 [cytosol] -> H2O [cytosol] + 2 H+ [extracellular space] + Menaquinone 8 [cytosol]
   Genes: k141_137_282 and k141_53_104 and k141_53_105
   MetaNetX MNXR97032

3. Nitronate Monooxygenase
   Ethanolamine + Reduced FMN + O2 -> Acetaldehyde + FMN C17H19N4O9P + Nitrite + 6 H+  (cytosol)
   Genes: k141_4_54 or k141_88_14

4. CMCBTFL
   Carboxymycobactin T (R=8 carbon, final carbon is carboxyl group) [cytosol] + Iron (Fe3+) [extracellular space] -> Iron(III) chelated carboxymycobactin T (R=8 carbon, final carbon is carboxyl group) [cytosol]
   Genes: k141_175_50 and k141_63_17
   MetaNetX MNXR96798

5. CMCBTFU
   Iron(III) chelated carboxymycobactin T (R=8 carbon, final carbon is carboxyl group) -> Carboxymycobactin T (R=8 carbon, final carbon is carboxyl group) + Iron (Fe3+) + H+  (cytosol)
   Genes: k141_175_50 and k141_63_17
   MetaNetX MNXR96799

Genes: k141_87_84, k141_175_50, k141_63_17, k141_137_282, k141_53_104, k141_53_105, k141_4_54, k141_88_14

Subsystem: Redox Metabolism